Pathway: Degradation of aromatic compounds - Peribacillus simplex
KEGG pathway bsj01220
Organism: Peribacillus simplex (Prokaryotes > Bacteria > Bacilli > Peribacillus)
The steps and any description are KEGG's general ones. This genome's genes are matched to them by orthology.
Class: Pathway map

Microorganisms are known to be capable of degrading diverse chemical substances including man-made chemicals in the environment that are mostly aromatic compounds. This diagram illustrates combination patterns of reaction modules for biodegradation of aromatic compounds, consisting of three main types of ring dihydroxylation modules, followed by meta- or ortho-cleavage modules, together with an optional preprocessing module for converting methyl group to carboxyl group on the aromatic ring.

Catechol meta-cleavage, catechol => acetyl-CoA / 4-methylcatechol => propanoyl-CoA (module M00569, complete in this genome):
Step 1: Catechol => 2-Hydroxymuconate semialdehyde. Catechol + Oxygen <=> 2-Hydroxymuconate semialdehyde (R00816, EC 1.13.11.2). Catalysed by catechol 2,3-dioxygenase: UP17_19140.
Step 2: 2-Hydroxymuconate semialdehyde => 2-Hydroxymuconate. 2-Hydroxymuconate semialdehyde + NAD+ + H2O <=> 2-Hydroxymuconate + NADH + H+ (R02762, EC 1.2.1.85). Catalysed by aminomuconate-semialdehyde/2-hydroxymuconate-6-semialdehyde dehydrogenase: UP17_10510.
Step 3: 2-Hydroxymuconate <=> gamma-Oxalocrotonate (R03966, EC 5.3.2.6). Catalysed by 4-oxalocrotonate tautomerase: UP17_24390.
Step 4: gamma-Oxalocrotonate => 2-Hydroxy-2,4-pentadienoate. gamma-Oxalocrotonate <=> 2-Hydroxy-2,4-pentadienoate + CO2 (R02602, EC 4.1.1.77). Catalysed by 2-oxo-3-hexenedioate decarboxylase: UP17_10530.
Step 5: 2-Hydroxy-2,4-pentadienoate => 4-Hydroxy-2-oxopentanoate. 2-Hydroxy-2,4-pentadienoate + H2O <=> 4-Hydroxy-2-oxopentanoate (R02601, EC 4.2.1.80). Catalysed by 2-keto-4-pentenoate hydratase: UP17_10515.
Step 6: 4-Hydroxy-2-oxopentanoate => Pyruvate + Acetaldehyde. Acetaldehyde + Pyruvate <=> 4-Hydroxy-2-oxopentanoate (R00750, EC 4.1.3.39). Catalysed by 4-hydroxy 2-oxovalerate aldolase: UP17_10525.
Step 7: Acetaldehyde => Acetyl-CoA. Acetaldehyde + CoA + NAD+ <=> Acetyl-CoA + NADH + H+ (R00228, EC 1.2.1.10). Catalysed by acetaldehyde/propanal dehydrogenase: UP17_10520.
Step 8: New starting compound: 4-Methylcatechol => 2-Hydroxy-5-methyl-cis,cis-muconic semialdehyde. 4-Methylcatechol + Oxygen <=> 2-Hydroxy-5-methyl-cis,cis-muconic semialdehyde (R05295, EC 1.13.11.2). Catalysed by catechol 2,3-dioxygenase: UP17_19140.
Step 9: 2-Hydroxy-5-methyl-cis,cis-muconic semialdehyde => 2-Hydroxy-5-methyl-cis,cis-muconate. 2-Hydroxy-5-methyl-cis,cis-muconic semialdehyde + NAD+ + H2O <=> 2-Hydroxy-5-methyl-cis,cis-muconate + NADH + H+ (R05353, EC 1.2.1.85). Catalysed by aminomuconate-semialdehyde/2-hydroxymuconate-6-semialdehyde dehydrogenase: UP17_10510.
Step 10: 2-Hydroxy-5-methyl-cis,cis-muconate <=> 2-Oxo-5-methyl-cis-muconate (R05389, EC 5.3.2.6). Catalysed by 4-oxalocrotonate tautomerase: UP17_24390.
Step 11: 2-Oxo-5-methyl-cis-muconate => 2-Hydroxy-cis-hex-2,4-dienoate. 2-Oxo-5-methyl-cis-muconate <=> 2-Hydroxy-cis-hex-2,4-dienoate + CO2 (R05374, EC 4.1.1.77). Catalysed by 2-oxo-3-hexenedioate decarboxylase: UP17_10530.
Step 12: 2-Hydroxy-cis-hex-2,4-dienoate => 4-Hydroxy-2-oxohexanoic acid. Reaction R05864. No gene is listed for this step.
Step 13: 4-Hydroxy-2-oxohexanoic acid => Pyruvate + Propanal. Reaction R05298. No gene is listed for this step.
Step 14: Propanal => Propanoyl-CoA. Propanal + NAD+ + CoA <=> Propanoyl-CoA + NADH + H+ (R09097, EC 1.2.1.87). Catalysed by acetaldehyde/propanal dehydrogenase: UP17_10520.

Homoprotocatechuate degradation, homoprotocatechuate => 2-oxohept-3-enedioate (module M00533, partly present):
Step 1: 3,4-Dihydroxyphenylacetate => 2-Hydroxy-5-carboxymethylmuconate semialdehyde. Reaction R03303. No gene is listed for this step.
Step 2: 2-Hydroxy-5-carboxymethylmuconate semialdehyde => 5-Carboxymethyl-2-hydroxymuconate. 2-Hydroxy-5-carboxymethylmuconate semialdehyde + NAD+ + H2O <=> 5-Carboxymethyl-2-hydroxymuconate + NADH + H+ (R04418, EC 1.2.1.60). Catalysed by 5-carboxymethyl-2-hydroxymuconic-semialdehyde dehydrogenase: UP17_15225.
Step 3: 5-Carboxymethyl-2-hydroxymuconate <=> 5-Carboxy-2-oxohept-3-enedioate (R04379, EC 5.3.3.10). Catalysed by 5-carboxymethyl-2-hydroxymuconate isomerase: UP17_15190.
Step 4: 5-Carboxy-2-oxohept-3-enedioate => 2-Hydroxyhepta-2,4-dienedioate. 5-Carboxy-2-oxohept-3-enedioate <=> 2-Hydroxyhepta-2,4-dienedioate + CO2 (R04380, EC 4.1.1.68). Catalysed by 5-oxopent-3-ene-1,2,5-tricarboxylate decarboxylase / 2-hydroxyhepta-2,4-diene-1,7-dioate isomerase: UP17_15180, UP17_15185.
Step 5: 2-Hydroxyhepta-2,4-dienedioate => 2-Oxohept-3-enedioate. 2-Oxohept-3-enedioate <=> 2-Hydroxyhepta-2,4-dienedioate (R04134, EC 5.3.3.-). Catalysed by 5-oxopent-3-ene-1,2,5-tricarboxylate decarboxylase / 2-hydroxyhepta-2,4-diene-1,7-dioate isomerase: UP17_15180, UP17_15185.

Further reactions:
2,3-Dihydroxytoluene => 2-Hydroxy-6-keto-2,4-heptadienoate. 2,3-Dihydroxytoluene + Oxygen <=> 2-Hydroxy-6-keto-2,4-heptadienoate (R04089, EC 1.13.11.2). Catalysed by catechol 2,3-dioxygenase: UP17_19140.
4-Hydroxyphenylacetate => 3,4-Dihydroxyphenylacetate. 4-Hydroxyphenylacetate + Oxygen + NADH + H+ <=> 3,4-Dihydroxyphenylacetate + NAD+ + H2O (R02698, EC 1.14.14.9). Catalysed by 4-hydroxyphenylacetate 3-monooxygenase: UP17_15195, UP17_22410; anthranilate 3-monooxygenase (FAD) / 4-hydroxyphenylacetate 3-monooxygenase: UP17_10485.
3-Vinylcatechol => 2-Hydroxy-6-oxoocta-2,4,7-trienoate. 3-Vinylcatechol + Oxygen <=> 2-Hydroxy-6-oxoocta-2,4,7-trienoate (R05404, EC 1.13.11.2). Catalysed by catechol 2,3-dioxygenase: UP17_19140.
1-Hydroxymethylnaphthalene => 1-Naphthaldehyde. 1-Hydroxymethylnaphthalene + NAD+ <=> 1-Naphthaldehyde + NADH + H+ (R06917, EC 1.1.1.1). Catalysed by S-(hydroxymethyl)glutathione dehydrogenase / alcohol dehydrogenase: UP17_13880; alcohol dehydrogenase, propanol-preferring: UP17_02210.
(2-Naphthyl)methanol => 2-Naphthaldehyde. (2-Naphthyl)methanol + NAD+ <=> 2-Naphthaldehyde + NADH + H+ (R06927, EC 1.1.1.1). Catalysed by S-(hydroxymethyl)glutathione dehydrogenase / alcohol dehydrogenase: UP17_13880; alcohol dehydrogenase, propanol-preferring: UP17_02210.

Modules complete in this genome:
Catechol meta-cleavage, catechol => acetyl-CoA / 4-methylcatechol => propanoyl-CoA (M00569)
